filtered-Reactions.tbl (DriesClose/Validation-PaRMMoSaHN): glucosinolate biosynthesis from pentahomomethionine
Organism: an organism or community that the file does not name
7 reactions and 3 genes.

- H2O + L-Cysteine -> H+ + Pyruvate + NH3 + H2S in the cytosol. L-Cysteine hydrogen-sulfide-lyase (deaminating; pyruvate-forming) (EC 4.4.1.1, 4.2.1.15), encoded by EABAIN_00305 or EABAIN_04230 or EABAIN_10765.
- H2O + L-Cystine <-> Pyruvate + NH3 + Thiocysteine in the cytosol. L-Cystine L-Cysteine-lyase (deaminating) (EC 4.4.1.1, 4.2.1.15), encoded by EABAIN_00305 or EABAIN_04230 or EABAIN_10765.
- H2O + Cystathionine -> Pyruvate + NH3 + Homocysteine in the cytosol. Cystathionine L-homocysteine-lyase (deaminating) (EC 4.4.1.13, 4.4.1.6, 4.4.1.8), encoded by EABAIN_00305 or EABAIN_04230.
- H2O + Selenocystathionine -> Pyruvate + NH3 + Selenohomocysteine in the cytosol. Selenocystathionine L-homocysteine-lyase (deaminating) (EC 4.4.1.13, 4.4.1.6, 4.4.1.8), encoded by EABAIN_00305 or EABAIN_04230.
- H2O + H+ + S-Alkyl-L-cysteine -> Pyruvate + NH3 + Alkyl thiol in the cytosol. S-Alkyl-L-cysteine alkylthiol-lyase (deaminating) (EC 4.4.1.13, 4.4.1.6, 4.4.1.8), encoded by EABAIN_00305 or EABAIN_04230.
- H2O + H+ + S-Aryl-L-cysteine -> Pyruvate + NH3 + RSH in the cytosol. RS-CH2-CH(NH3+)COO- thiol-lyase (deaminating) (EC 4.4.1.13, 4.4.1.6, 4.4.1.8), encoded by EABAIN_00305 or EABAIN_04230.
- H2O + (2R)-2-azaniumyl-4-{[(2R)-2-azaniumyl-2-carboxylatoethyl]sulfanyl}butanoate -> Pyruvate + NH3 + Homocysteine in the cytosol. L-cystathionine L-homocysteine-lyase (deaminating; pyruvate-forming) (EC 4.4.1.13, 4.4.1.6, 4.4.1.8), encoded by EABAIN_00305 or EABAIN_04230.